One subsystem of KBase model GCF_000260985.4, a genome-scale metabolic model of Methylophaga nitratireducenticrescens: 4 reactions and 5 genes.
The model file names no subsystems; reactions are grouped by the subsystem or pathway that their identifiers have in BiGG, VMH, KEGG or MetaCyc, so a group may be only a fragment of its pathway.

- 3-Hydroxypropanoyl-CoA <=> H2O + Acrylyl-CoA in the cytosol. 3-Hydroxypropionyl-CoA hydro-lyase (EC 4.2.1.116, 4.2.1.17), encoded by Q7A_RS03975. KEGG R03045.
- L-Aspartate + H+ => CO2 + beta-Alanine in the cytosol. L-aspartate 1-carboxy-lyase (beta-alanine-forming) (EC 4.1.1.11, 4.1.1.15), encoded by Q7A_RS11065. KEGG R00489.
- NADH + 2 H+ + beta-Alanine <=> H2O + NAD + 3-Aminopropanal in the cytosol. 3-aminopropanal:NAD+ oxidoreductase (EC 1.2.1.-, 1.2.1.19, 1.2.1.3), encoded by Q7A_RS01955 and Q7A_RS09225. KEGG R00904.
- ATP + beta-Alanine + Pantoate => PPi + AMP + 2 H+ + PAN in the cytosol. (R)-Pantoate:beta-alanine ligase (AMP-forming) (EC 6.3.2.1), encoded by Q7A_RS11070. KEGG R02473.

Subsystem: beta-Alanine metabolism